Metabolic pathways - Methanobrevibacter olleyae (part 3 of 4)
KEGG pathway mol01100
Organism: Methanobrevibacter olleyae (Prokaryotes > Archaea > Methanobacteriota > Methanobrevibacter)
The steps and any description are KEGG's general ones. This genome's genes are matched to them by orthology.

[Thiamine biosynthesis, prokaryotes, AIR (+ DXP/tyrosine) => TMP/TPP (module M00127, partly present)]
Step 7: 4-Amino-2-methyl-5-(phosphooxymethyl)pyrimidine <=> 4-Amino-5-hydroxymethyl-2-methylpyrimidine diphosphate. Reaction R04509 (YLM1_0511), as in step 3 of module M00899.
Step 8: 4-Amino-5-hydroxymethyl-2-methylpyrimidine diphosphate + 2-(2-Carboxy-4-methylthiazol-5-yl)ethyl phosphate <=> Thiamin monophosphate. 4-Amino-5-hydroxymethyl-2-methylpyrimidine diphosphate + 2-(2-Carboxy-4-methylthiazol-5-yl)ethyl phosphate <=> Thiamin monophosphate + Diphosphate + CO2 (R10712, EC 2.5.1.3). Catalysed by thiamine-phosphate pyrophosphorylase: YLM1_1279.
Step 9: Thiamin monophosphate <=> Thiamin diphosphate. ATP + Thiamin monophosphate <=> ADP + Thiamin diphosphate (R00617, EC 2.7.4.16). Catalysed by thiamine-monophosphate kinase: YLM1_1631.

[Pyrimidine deoxyribonucleotide biosynthesis, UDP => dTTP (module M00938, partly present)]
Step 1: UDP <=> dUDP. Reaction R02018. No gene is listed for this step.
Step 2: dUDP <=> dUTP. ATP + dUDP <=> ADP + dUTP (R02331, EC 2.7.4.6). Catalysed by nucleoside-diphosphate kinase: YLM1_0987.
Step 3: dUTP <=> dUMP. dUTP + H2O <=> dUMP + Diphosphate (R02100, EC 3.6.1.23). Catalysed by dUTP diphosphatase: YLM1_0593.
Step 4: dUMP <=> dTMP. dUMP + 5,10-Methylenetetrahydrofolate <=> Dihydrofolate + dTMP (R02101, EC 2.1.1.45). Catalysed by thymidylate synthase: YLM1_1714.
Step 5: dTMP <=> dTDP. ATP + dTMP <=> ADP + dTDP (R02094, EC 2.7.4.9). Catalysed by dTMP kinase: YLM1_0247, YLM1_0676.
Step 6: dTDP <=> dTTP. ATP + dTDP <=> ADP + dTTP (R02093, EC 2.7.4.6). Catalysed by nucleoside-diphosphate kinase: YLM1_0987.

[Riboflavin biosynthesis, fungi, GTP => riboflavin/FMN/FAD (module M00911, partly present)]
Step 1: GTP <=> 2,5-Diamino-6-(5-phospho-D-ribosylamino)pyrimidin-4(3H)-one. Reaction R00425. No gene is listed for this step.
Step 2: 2,5-Diamino-6-(5-phospho-D-ribosylamino)pyrimidin-4(3H)-one => 2,5-Diamino-6-(5-phospho-D-ribitylamino)pyrimidin-4(3H)-one. 2,5-Diamino-6-(5-phospho-D-ribosylamino)pyrimidin-4(3H)-one + NADH + H+ <=> 2,5-Diamino-6-(5-phospho-D-ribitylamino)pyrimidin-4(3H)-one + NAD+ (R09375, EC 1.1.1.302). Catalysed by 2,5-diamino-6-(ribosylamino)-4(3H)-pyrimidinone 5'-phosphate reductase: YLM1_0551. Alternatively: 2,5-Diamino-6-(5-phospho-D-ribosylamino)pyrimidin-4(3H)-one + NADPH + H+ <=> 2,5-Diamino-6-(5-phospho-D-ribitylamino)pyrimidin-4(3H)-one + NADP+ (R09376, EC 1.1.1.302). Catalysed by 2,5-diamino-6-(ribosylamino)-4(3H)-pyrimidinone 5'-phosphate reductase: YLM1_0551.
Step 3: 2,5-Diamino-6-(5-phospho-D-ribitylamino)pyrimidin-4(3H)-one <=> 5-Amino-6-(5'-phospho-D-ribitylamino)uracil. Reaction R09377. No gene is listed for this step.
Step 4: 5-Amino-6-(5'-phospho-D-ribitylamino)uracil <=> 5-Amino-6-(1-D-ribitylamino)uracil. Reaction R07280. No gene is listed for this step.
Step 5: New starting compound: D-Ribulose 5-phosphate <=> L-3,4-Dihydroxybutan-2-one 4-phosphate. D-Ribulose 5-phosphate <=> L-3,4-Dihydroxybutan-2-one 4-phosphate + Formate (R07281, EC 4.1.99.12). Catalysed by 3,4-dihydroxy 2-butanone 4-phosphate synthase: YLM1_1576.
Step 6: 5-Amino-6-(1-D-ribitylamino)uracil + L-3,4-Dihydroxybutan-2-one 4-phosphate <=> 6,7-Dimethyl-8-(D-ribityl)lumazine. 5-Amino-6-(1-D-ribitylamino)uracil + L-3,4-Dihydroxybutan-2-one 4-phosphate <=> 6,7-Dimethyl-8-(D-ribityl)lumazine + 2 H2O + Orthophosphate (R04457, EC 2.5.1.78). Catalysed by 6,7-dimethyl-8-ribityllumazine synthase: YLM1_1570.
Step 7: 6,7-Dimethyl-8-(D-ribityl)lumazine <=> Riboflavin. 2 6,7-Dimethyl-8-(D-ribityl)lumazine <=> Riboflavin + 5-Amino-6-(1-D-ribitylamino)uracil (R00066, EC 2.5.1.9). Catalysed by riboflavin synthase: YLM1_0618.
Step 8: Riboflavin <=> FMN. Reaction R00549. No gene is listed for this step.
Step 9: FMN <=> FAD. ATP + FMN <=> Diphosphate + FAD (R00161, EC 2.7.7.2). Catalysed by FAD synthetase: YLM1_1175.

[Methanofuran biosynthesis (module M00935, partly present)]
Step 1: D-Glyceraldehyde 3-phosphate <=> (5-Formylfuran-3-yl)methyl phosphate. (5-Formylfuran-3-yl)methyl phosphate + Orthophosphate + 2 H2O <=> 2 D-Glyceraldehyde 3-phosphate (R10935, EC 4.2.3.153). Catalysed by (5-formylfuran-3-yl)methyl phosphate synthase: YLM1_0623.
Step 2: (5-Formylfuran-3-yl)methyl phosphate <=> [5-(Aminomethyl)furan-3-yl]methyl phosphate. Reaction R11038. No gene is listed for this step.
Step 3: [5-(Aminomethyl)furan-3-yl]methyl phosphate <=> [5-(Aminomethyl)furan-3-yl]methyl diphosphate. [5-(Aminomethyl)furan-3-yl]methyl phosphate + ATP <=> [5-(Aminomethyl)furan-3-yl]methyl diphosphate + ADP (R11039, EC 2.7.4.31). Catalysed by 5-(aminomethyl)-3-furanmethanol phosphate kinase: YLM1_0185.
Step 4: New starting compound: L-Tyrosine <=> Tyramine. L-Tyrosine <=> Tyramine + CO2 (R00736, EC 4.1.1.25). Catalysed by tyrosine decarboxylase / aspartate 1-decarboxylase: YLM1_1352.
Step 5: Tyramine <=> gamma-Glutamyltyramine. ATP + Tyramine + L-Glutamate <=> ADP + Orthophosphate + gamma-Glutamyltyramine (R10902, EC 6.3.4.24). Catalysed by tyramine---L-glutamate ligase: YLM1_1164.
Step 6: [5-(Aminomethyl)furan-3-yl]methyl diphosphate + gamma-Glutamyltyramine <=> (4-{4-[2-(gamma-L-Glutamylamino)ethyl]phenoxymethyl}furan-2-yl)methanamine. [5-(Aminomethyl)furan-3-yl]methyl diphosphate + gamma-Glutamyltyramine <=> (4-{4-[2-(gamma-L-Glutamylamino)ethyl]phenoxymethyl}furan-2-yl)methanamine + Diphosphate (R11040, EC 2.5.1.131). Catalysed by (4-(4-[2-(gamma-L-glutamylamino)ethyl]phenoxymethyl)furan-2-yl)methanamine synthase: YLM1_1163.

[Guanine ribonucleotide biosynthesis, IMP => GDP,GTP (module M00050, partly present)]
Step 1: IMP <=> Xanthosine 5'-phosphate. IMP + NAD+ + H2O <=> Xanthosine 5'-phosphate + NADH + H+ (R01130, EC 1.1.1.205). Catalysed by IMP dehydrogenase: YLM1_0624.
Step 2: Xanthosine 5'-phosphate <=> GMP. ATP + Xanthosine 5'-phosphate + Ammonia <=> AMP + Diphosphate + GMP (R01230, EC 6.3.5.2). Catalysed by GMP synthase (glutamine-hydrolysing): YLM1_0917, YLM1_0919. Alternatively: ATP + Xanthosine 5'-phosphate + L-Glutamine + H2O <=> AMP + Diphosphate + GMP + L-Glutamate (R01231, EC 6.3.5.2). Catalysed by GMP synthase (glutamine-hydrolysing): YLM1_0917, YLM1_0919.
Step 3: GMP <=> GDP. Reaction R00332. No gene is listed for this step.
Step 4: GDP <=> GTP. ATP + GDP <=> ADP + GTP (R00330, EC 2.7.4.6). Catalysed by nucleoside-diphosphate kinase: YLM1_0987.

[Deoxyribonucleotide biosynthesis, ADP/GDP/CDP/UDP => dATP/dGTP/dCTP/dUTP (module M00053, partly present)]
Step 1: ADP <=> dADP. Reaction R02017. No gene is listed for this step.
Step 2: dADP <=> dATP. ATP + dADP <=> ADP + dATP (R01137, EC 2.7.4.6). Catalysed by nucleoside-diphosphate kinase: YLM1_0987.
Step 3: New starting compound: GDP <=> dGDP. Reaction R02019. No gene is listed for this step.
Step 4: dGDP <=> dGTP. ATP + dGDP <=> ADP + dGTP (R01857, EC 2.7.4.6). Catalysed by nucleoside-diphosphate kinase: YLM1_0987.
Step 5: New starting compound: CDP <=> dCDP. Reaction R02024. No gene is listed for this step.
Step 6: dCDP <=> dCTP. ATP + dCDP <=> ADP + dCTP (R02326, EC 2.7.4.6). Catalysed by nucleoside-diphosphate kinase: YLM1_0987.
Step 7: New starting compound: UDP <=> dUDP. Reaction R02018. No gene is listed for this step.
Step 8: dUDP <=> dUTP. Reaction R02331 (YLM1_0987), as in step 2 of module M00938.

[Phenylalanine biosynthesis, chorismate => phenylpyruvate => phenylalanine (module M00024, partly present)]
Step 1: Chorismate <=> Prephenate (R01715, EC 5.4.99.5). Catalysed by chorismate mutase: YLM1_1142.
Step 2: Prephenate <=> Phenylpyruvate. Prephenate <=> Phenylpyruvate + H2O + CO2 (R01373, EC 4.2.1.51). Catalysed by prephenate dehydratase: YLM1_1431.
Step 3: Phenylpyruvate <=> L-Phenylalanine. L-Phenylalanine + 2-Oxoglutarate <=> Phenylpyruvate + L-Glutamate (R00694, EC 2.6.1.1, 2.6.1.9). Catalysed by aspartate aminotransferase: YLM1_0179, YLM1_0414; histidinol-phosphate aminotransferase: YLM1_0126.

[Tyrosine biosynthesis, chorismate => HPP => tyrosine (module M00025, partly present)]
Step 1: Chorismate <=> Prephenate. Reaction R01715 (YLM1_1142), as in step 1 of module M00024.
Step 2: Prephenate <=> 3-(4-Hydroxyphenyl)pyruvate. Prephenate + NAD+ <=> 3-(4-Hydroxyphenyl)pyruvate + CO2 + NADH + H+ (R01728, EC 1.3.1.12). Catalysed by prephenate dehydrogenase: YLM1_0137.
Step 3: 3-(4-Hydroxyphenyl)pyruvate <=> L-Tyrosine. L-Tyrosine + 2-Oxoglutarate <=> 3-(4-Hydroxyphenyl)pyruvate + L-Glutamate (R00734, EC 2.6.1.1, 2.6.1.9). Catalysed by aspartate aminotransferase: YLM1_0179, YLM1_0414; histidinol-phosphate aminotransferase: YLM1_0126.

[UDP-GalNAc biosynthesis, Fru-6P => UDP-GalNAc (module M01002, partly present)]
Step 1: D-Fructose 6-phosphate <=> D-Glucosamine 6-phosphate. Reaction R00768 (YLM1_0372, YLM1_1021), as in step 1 of module M00909.
Step 2: D-Glucosamine 6-phosphate <=> D-Galactosamine 6-phosphate. Reaction R12220. No gene is listed for this step.
Step 3: D-Galactosamine 6-phosphate <=> alpha-D-Galactosamine 1-phosphate. Reaction R12221. No gene is listed for this step.
Step 4: alpha-D-Galactosamine 1-phosphate <=> N-Acetyl-alpha-D-galactosamine 1-phosphate. Acetyl-CoA + alpha-D-Galactosamine 1-phosphate <=> CoA + N-Acetyl-alpha-D-galactosamine 1-phosphate (R12242, EC 2.3.1.276). Catalysed by UDP-N-acetylglucosamine diphosphorylase / glucose-1-phosphate thymidylyltransferase / UDP-N-acetylgalactosamine diphosphorylase / glucosamine-1-phosphate N-acetyltransferase / galactosamine-1-phosphate N-acetyltransferase: YLM1_0128.
Step 5: N-Acetyl-alpha-D-galactosamine 1-phosphate <=> UDP-N-acetyl-D-galactosamine. UTP + N-Acetyl-alpha-D-galactosamine 1-phosphate <=> Diphosphate + UDP-N-acetyl-D-galactosamine (R10183, EC 2.7.7.83). Catalysed by UDP-N-acetylglucosamine diphosphorylase / glucose-1-phosphate thymidylyltransferase / UDP-N-acetylgalactosamine diphosphorylase / glucosamine-1-phosphate N-acetyltransferase / galactosamine-1-phosphate N-acetyltransferase: YLM1_0128.

[Serine biosynthesis, glycerate-3P => serine (module M00020, partly present)]
Step 1: 3-Phospho-D-glycerate <=> 3-Phosphonooxypyruvate. 3-Phospho-D-glycerate + NAD+ <=> 3-Phosphonooxypyruvate + NADH + H+ (R01513, EC 1.1.1.95). Catalysed by D-3-phosphoglycerate dehydrogenase / 2-oxoglutarate reductase: YLM1_0323.
Step 2: 3-Phosphonooxypyruvate <=> O-Phospho-L-serine. Reaction R04173. No gene is listed for this step.
Step 3: O-Phospho-L-serine <=> L-Serine. O-Phospho-L-serine + H2O <=> L-Serine + Orthophosphate (R00582, EC 3.1.3.3). Catalysed by phosphoserine phosphatase: YLM1_0059.

[Polyamine biosynthesis, arginine => agmatine => putrescine => spermidine (module M00133, partly present)]
Step 1: L-Arginine <=> Agmatine. L-Arginine <=> Agmatine + CO2 (R00566, EC 4.1.1.19). Catalysed by arginine decarboxylase: YLM1_1197.
Step 2: Agmatine <=> Putrescine. Agmatine + H2O <=> Putrescine + Urea (R01157, EC 3.5.3.11). Catalysed by agmatinase: YLM1_1195.
Step 3: New starting compound: S-Adenosyl-L-methionine <=> S-Adenosylmethioninamine. Reaction R00178. No gene is listed for this step.
Step 4: S-Adenosylmethioninamine + Putrescine <=> Spermidine. Reaction R01920. No gene is listed for this step.

[UDP-Glc biosynthesis, Glc => UDP-Glc (module M00549, partly present)]
Step 1: alpha-D-Glucose <=> alpha-D-Glucose 6-phosphate. Reaction R01786 or R02189. No gene is listed for this step.
Step 2: alpha-D-Glucose 6-phosphate <=> D-Glucose 1-phosphate. D-Glucose 1-phosphate <=> alpha-D-Glucose 6-phosphate (R00959, EC 5.4.2.2). Catalysed by phosphomannomutase / phosphoglucomutase: YLM1_0123.
Step 3: D-Glucose 1-phosphate <=> UDP-glucose. UTP + D-Glucose 1-phosphate <=> Diphosphate + UDP-glucose (R00289, EC 2.7.7.9). Catalysed by UTP--glucose-1-phosphate uridylyltransferase: YLM1_0962.

[Coenzyme F430 biosynthesis, sirohydrochlorin => coenzyme F430 (module M00836, partly present)]
Step 1: Sirohydrochlorin <=> Nickel-sirohydrochlorin. Reaction R11626. No gene is listed for this step.
Step 2: Nickel-sirohydrochlorin <=> Nickel-sirohydrochlorin a,c-diamide. Reaction R11627. No gene is listed for this step.
Step 3: Nickel-sirohydrochlorin a,c-diamide <=> 15,17(3)-Seco-F430-17(3)-acid. ATP + Nickel-sirohydrochlorin a,c-diamide + 3 Reduced acceptor + H2O <=> ADP + Orthophosphate + 15,17(3)-Seco-F430-17(3)-acid + 3 Acceptor (R11628, EC 6.3.3.7). Catalysed by Ni-sirohydrochlorin a,c-diamide reductive cyclase subunit CfbC: YLM1_0966; Ni-sirohydrochlorin a,c-diamide reductive cyclase subunit CfbD: YLM1_1498.
Step 4: 15,17(3)-Seco-F430-17(3)-acid <=> Coenzyme F430. 15,17(3)-Seco-F430-17(3)-acid + ATP <=> Coenzyme F430 + ADP + Orthophosphate (R11629, EC 6.4.1.9). Catalysed by coenzyme F430 synthetase: YLM1_1199.

[UDP-GalNAcA biosynthesis, UDP-GlcNAc => UDP-GalNAcA (module M01036, partly present)]
Step 1: UDP-N-acetyl-alpha-D-glucosamine <=> UDP-N-acetyl-2-amino-2-deoxy-D-glucuronate. Reaction R00421. No gene is listed for this step.
Step 2: UDP-N-acetyl-2-amino-2-deoxy-D-glucuronate <=> UDP-N-acetyl-D-galactosaminuronic acid (R08706, EC 5.1.3.45). Catalysed by UDP-N-acetylglucosamine/UDP-N-acetyl-alpha-D-glucosaminouronate 4-epimerase: YLM1_0911.
Step 3: From the substrate of step 1: UDP-N-acetyl-alpha-D-glucosamine <=> UDP-N-acetyl-D-galactosamine (R00418, EC 5.1.3.7). Catalysed by UDP-N-acetylglucosamine/UDP-N-acetyl-alpha-D-glucosaminouronate 4-epimerase: YLM1_0911.
Step 4: UDP-N-acetyl-D-galactosamine <=> UDP-N-acetyl-D-galactosaminuronic acid. Reaction R06894. No gene is listed for this step.

[Further reactions]
  (S)-3-Hydroxyhexadecanoyl-CoA <=> 3-Oxopalmitoyl-CoA. (S)-3-Hydroxyhexadecanoyl-CoA + NAD+ <=> 3-Oxopalmitoyl-CoA + NADH + H+ (R04737, EC 1.1.1.35). Catalysed by 3-hydroxyacyl-CoA dehydrogenase: YLM1_0538.
  (S)-3-Hydroxytetradecanoyl-CoA <=> 3-Oxotetradecanoyl-CoA. (S)-3-Hydroxytetradecanoyl-CoA + NAD+ <=> 3-Oxotetradecanoyl-CoA + NADH (R04739, EC 1.1.1.35). Catalysed by 3-hydroxyacyl-CoA dehydrogenase: YLM1_0538.
  (S)-3-Hydroxydodecanoyl-CoA <=> 3-Oxododecanoyl-CoA. (S)-3-Hydroxydodecanoyl-CoA + NAD+ <=> 3-Oxododecanoyl-CoA + NADH + H+ (R04741, EC 1.1.1.35). Catalysed by 3-hydroxyacyl-CoA dehydrogenase: YLM1_0538.
  (S)-Hydroxydecanoyl-CoA <=> 3-Oxodecanoyl-CoA. (S)-Hydroxydecanoyl-CoA + NAD+ <=> 3-Oxodecanoyl-CoA + NADH + H+ (R04743, EC 1.1.1.35). Catalysed by 3-hydroxyacyl-CoA dehydrogenase: YLM1_0538.
  (S)-3-Hydroxyoctanoyl-CoA <=> 3-Oxooctanoyl-CoA. (S)-3-Hydroxyoctanoyl-CoA + NAD+ <=> 3-Oxooctanoyl-CoA + NADH + H+ (R04745, EC 1.1.1.35). Catalysed by 3-hydroxyacyl-CoA dehydrogenase: YLM1_0538.
  (S)-Hydroxyhexanoyl-CoA <=> 3-Oxohexanoyl-CoA. (S)-Hydroxyhexanoyl-CoA + NAD+ <=> 3-Oxohexanoyl-CoA + NADH + H+ (R04748, EC 1.1.1.35). Catalysed by 3-hydroxyacyl-CoA dehydrogenase: YLM1_0538.
  3-Oxohexanoyl-CoA <=> Butanoyl-CoA + Acetyl-CoA. Acetyl-CoA + Butanoyl-CoA <=> CoA + 3-Oxohexanoyl-CoA (R01177, EC 2.3.1.9). Catalysed by acetyl-CoA C-acetyltransferase: YLM1_1129.
  (S)-3-Hydroxybutanoyl-CoA <=> Acetoacetyl-CoA. (S)-3-Hydroxybutanoyl-CoA + NAD+ <=> Acetoacetyl-CoA + NADH + H+ (R01975, EC 1.1.1.35). Catalysed by 3-hydroxyacyl-CoA dehydrogenase: YLM1_0538.
  2-Hydroxymuconate <=> gamma-Oxalocrotonate (R03966, EC 5.3.2.6). Catalysed by 4-oxalocrotonate tautomerase: YLM1_0589.
  2-Hydroxy-5-methyl-cis,cis-muconate <=> 2-Oxo-5-methyl-cis-muconate (R05389, EC 5.3.2.6). Catalysed by 4-oxalocrotonate tautomerase: YLM1_0589.
  Dolichyl phosphate <=> N-Acetyl-D-glucosaminyldiphosphodolichol. UDP-N-acetyl-alpha-D-glucosamine + Dolichyl phosphate <=> UMP + N-Acetyl-D-glucosaminyldiphosphodolichol (R05969, EC 2.7.8.15). Catalysed by UDP-N-acetylglucosamine--dolichyl-phosphate N-acetylglucosaminephosphotransferase: YLM1_0522.
  Pyruvate <=> Phosphoenolpyruvate. ATP + Pyruvate + H2O <=> AMP + Phosphoenolpyruvate + Orthophosphate (R00199, EC 2.7.9.2). Catalysed by pyruvate, water dikinase: YLM1_1353.
  2-Oxoglutarate <=> L-Glutamate. L-Glutamate + NADP+ + H2O <=> 2-Oxoglutarate + Ammonia + NADPH + H+ (R00248, EC 1.4.1.4). Catalysed by glutamate dehydrogenase (NADP+): YLM1_1215.
  7,8-Dihydroneopterin <=> 6-(Hydroxymethyl)-7,8-dihydropterin. 7,8-Dihydroneopterin <=> Glycolaldehyde + 6-(Hydroxymethyl)-7,8-dihydropterin (R03504, EC 4.1.2.25). Catalysed by dihydroneopterin aldolase: YLM1_1289.
  6-(Hydroxymethyl)-7,8-dihydropterin <=> 6-Hydroxymethyl-7,8-dihydropterin diphosphate. ATP + 6-(Hydroxymethyl)-7,8-dihydropterin <=> AMP + 6-Hydroxymethyl-7,8-dihydropterin diphosphate (R03503, EC 2.7.6.3). Catalysed by 2-amino-4-hydroxy-6-hydroxymethyldihydropteridine diphosphokinase: YLM1_0089.
  L-Methionine <=> S-Adenosyl-L-methionine. Orthophosphate + Diphosphate + S-Adenosyl-L-methionine <=> ATP + L-Methionine + H2O (R00177, EC 2.5.1.6). Catalysed by S-adenosylmethionine synthetase: YLM1_1550.
  S-Methyl-5-thio-D-ribose 1-phosphate <=> S-Methyl-5-thio-D-ribulose 1-phosphate (R04420, EC 5.3.1.23). Catalysed by methylthioribose-1-phosphate isomerase: YLM1_1228.
  2,3-Dimethyl-5-phytylquinol <=> gamma-Tocopherol (R07502, EC 5.5.1.24). Catalysed by tocopherol cyclase: YLM1_0103.
  2-Methyl-6-phytylquinol <=> delta-Tocopherol (R07503, EC 5.5.1.24). Catalysed by tocopherol cyclase: YLM1_0103.
  6-Geranylgeranyl-2,3-dimethylbenzene-1,4-diol <=> gamma-Tocotrienol. gamma-Tocotrienol <=> 6-Geranylgeranyl-2,3-dimethylbenzene-1,4-diol (R10624, EC 5.5.1.24). Catalysed by tocopherol cyclase: YLM1_0103.
  6-Geranylgeranyl-2-methylbenzene-1,4-diol <=> delta-Tocotrienol. delta-Tocotrienol <=> 6-Geranylgeranyl-2-methylbenzene-1,4-diol (R10623, EC 5.5.1.24). Catalysed by tocopherol cyclase: YLM1_0103.
  Glycine <=> L-Serine. 5,10-Methylenetetrahydrofolate + Glycine + H2O <=> Tetrahydrofolate + L-Serine (R00945, EC 2.1.2.1). Catalysed by glycine hydroxymethyltransferase: YLM1_1553.
  L-Glutamate <=> L-Glutamyl-tRNA(Glu). tRNA(Glu) + L-Glutamate + ATP <=> L-Glutamyl-tRNA(Glu) + Diphosphate + AMP (R05578, EC 6.1.1.17). Catalysed by glutamyl-tRNA synthetase: YLM1_0499.
  2-Phosphoglycolate <=> Glycolate. 2-Phosphoglycolate + H2O <=> Glycolate + Orthophosphate (R01334, EC 3.1.3.18). Catalysed by phosphoglycolate phosphatase: YLM1_1325.
  Glycine <=> Ammonia. Glycine + Tetrahydrofolate + NAD+ <=> 5,10-Methylenetetrahydrofolate + Ammonia + CO2 + NADH + H+ (R01221, EC 1.4.1.27). Catalysed by dihydrolipoyl dehydrogenase: YLM1_0141.
  D-Ribulose 1-phosphate <=> Glycerone phosphate. D-Ribulose 1-phosphate <=> Glycerone phosphate + Glycolaldehyde (R12696, EC 4.1.2.17). Catalysed by L-fuculose-phosphate aldolase: YLM1_1615.
  4-Hydroxy-3-polyprenylbenzoate <=> 2-Polyprenylphenol. 2-Polyprenylphenol + CO2 <=> 4-Hydroxy-3-polyprenylbenzoate (R04985, EC 4.1.1.98). Catalysed by flavin prenyltransferase: YLM1_0631.
  UDP-glucose <=> UDP-glucuronate. UDP-glucose + H2O + 2 NAD+ <=> UDP-glucuronate + 2 NADH + 2 H+ (R00286, EC 1.1.1.22). Catalysed by UDPglucose 6-dehydrogenase: YLM1_0866.
  N-Succinyl-2-L-amino-6-oxoheptanedioate <=> N-Succinyl-LL-2,6-diaminoheptanedioate. N-Succinyl-LL-2,6-diaminoheptanedioate + 2-Oxoglutarate <=> N-Succinyl-2-L-amino-6-oxoheptanedioate + L-Glutamate (R04475, EC 2.6.1.17). Catalysed by acetylornithine/N-succinyldiaminopimelate aminotransferase: YLM1_1524.
  Adenosyl cobyrinate a,c diamide <=> Adenosyl cobyrinate hexaamide. Adenosyl cobyrinate a,c diamide + 4 L-Glutamine + 4 ATP + 4 H2O <=> Adenosyl cobyrinate hexaamide + 4 L-Glutamate + 4 Orthophosphate + 4 ADP (R05225, EC 6.3.5.10). Catalysed by adenosylcobyric acid synthase: YLM1_1128.
  Adenosyl cobyrinate hexaamide <=> Adenosyl cobinamide. ATP + Adenosyl cobyrinate hexaamide + (R)-1-Aminopropan-2-ol <=> ADP + Orthophosphate + Adenosyl cobinamide (R07302, EC 6.3.1.10). Catalysed by adenosylcobinamide-phosphate synthase: YLM1_1612.
  Adenosyl cobyrinate hexaamide <=> Adenosyl cobinamide phosphate. Adenosyl cobyrinate hexaamide + D-1-Aminopropan-2-ol O-phosphate + ATP <=> Adenosyl cobinamide phosphate + ADP + Orthophosphate (R06529, EC 6.3.1.10). Catalysed by adenosylcobinamide-phosphate synthase: YLM1_1612.
  Adenosyl cobinamide phosphate <=> Adenosine-GDP-cobinamide. Adenosyl cobinamide phosphate + GTP <=> Adenosine-GDP-cobinamide + Diphosphate (R05222, EC 2.7.7.62). Catalysed by adenosylcobinamide-phosphate guanylyltransferase: YLM1_1368.
  Adenosine-GDP-cobinamide + alpha-Ribazole <=> Cobamide coenzyme. Cobamide coenzyme + GMP <=> Adenosine-GDP-cobinamide + alpha-Ribazole (R05223, EC 2.7.8.26). Catalysed by adenosylcobinamide-GDP ribazoletransferase: YLM1_1343.
  Phenylacetic acid <=> Phenylacetyl-CoA. ATP + Phenylacetic acid + CoA <=> AMP + Diphosphate + Phenylacetyl-CoA (R02539, EC 6.2.1.30). Catalysed by phenylacetate-CoA ligase: YLM1_0651, YLM1_1246.
  (3S)-3-Hydroxyadipyl-CoA <=> 3-Oxoadipyl-CoA. (3S)-3-Hydroxyadipyl-CoA + NAD+ <=> 3-Oxoadipyl-CoA + NADH + H+ (R06941, EC 1.1.1.157, 1.1.1.35). Catalysed by 3-hydroxyacyl-CoA dehydrogenase: YLM1_0538.
  L-Leucine <=> 4-Methyl-2-oxopentanoate. L-Leucine + 2-Oxoglutarate <=> 4-Methyl-2-oxopentanoate + L-Glutamate (R01090, EC 2.6.1.42). Catalysed by branched-chain amino acid aminotransferase: YLM1_1712.
  D-Mannose 6-phosphate <=> D-Mannose 1-phosphate (R01818, EC 5.4.2.8). Catalysed by phosphomannomutase / phosphoglucomutase: YLM1_0123.
  Oxaloacetate <=> L-Aspartate. L-Aspartate + 2-Oxoglutarate <=> Oxaloacetate + L-Glutamate (R00355, EC 2.6.1.1). Catalysed by aspartate aminotransferase: YLM1_0179, YLM1_0414.
  Indoleglycerol phosphate <=> Indole. Indoleglycerol phosphate <=> Indole + D-Glyceraldehyde 3-phosphate (R02340, EC 4.2.1.20). Catalysed by tryptophan synthase alpha chain: YLM1_1832; tryptophan synthase beta chain: YLM1_1831; tryptophan synthase beta chain: YLM1_1657.
  7,8-Dihydroneopterin 3'-triphosphate <=> 6-Carboxy-5,6,7,8-tetrahydropterin. 7,8-Dihydroneopterin 3'-triphosphate + H2O <=> 6-Carboxy-5,6,7,8-tetrahydropterin + Acetaldehyde + Triphosphate (R09959, EC 4.1.2.50). Catalysed by 6-pyruvoyltetrahydropterin/6-carboxytetrahydropterin synthase: YLM1_0113.
  6-Carboxy-5,6,7,8-tetrahydropterin <=> 7-Carboxy-7-carbaguanine. 6-Carboxy-5,6,7,8-tetrahydropterin <=> 7-Carboxy-7-carbaguanine + Ammonia (R10002, EC 4.3.99.3). Catalysed by 7-carboxy-7-deazaguanine synthase: YLM1_0114.
  7-Carboxy-7-carbaguanine <=> 7-Cyano-7-carbaguanine. 2 ATP + Ammonia + 7-Carboxy-7-carbaguanine <=> 2 AMP + 2 Diphosphate + 7-Cyano-7-carbaguanine (R09978, EC 6.3.4.20). Catalysed by 7-cyano-7-deazaguanine synthase: YLM1_0112.
  Acetate <=> Acetyl-CoA. ATP + Acetate + CoA <=> AMP + Diphosphate + Acetyl-CoA (R00235, EC 6.2.1.1). Catalysed by acetyl-CoA synthetase: YLM1_0935.
  CO2 <=> CO. CO + H2O + 2 Oxidized ferredoxin <=> CO2 + 2 Reduced ferredoxin + 2 H+ (R07157, EC 1.2.7.4). Catalysed by anaerobic carbon-monoxide dehydrogenase iron sulfur subunit: YLM1_0218, YLM1_0219.
  IMP <=> Inosine. IMP + H2O <=> Inosine + Orthophosphate (R01126, EC 3.1.3.5). Catalysed by 5'/3'-nucleotidase: YLM1_0088, YLM1_1715.
  AMP <=> Adenosine. AMP + H2O <=> Adenosine + Orthophosphate (R00183, EC 3.1.3.5). Catalysed by 5'/3'-nucleotidase: YLM1_0088, YLM1_1715.
  2-trans,6-trans-Farnesal <=> Farnesoic acid. 2-trans,6-trans-Farnesal + NAD+ + H2O <=> Farnesoic acid + NADH + H+ (R08146, EC 1.2.1.3). Catalysed by aldehyde dehydrogenase (NAD+): YLM1_1594.
  Pimelate <=> Pimeloyl-CoA. ATP + Pimelate + CoA <=> AMP + Diphosphate + Pimeloyl-CoA (R03209, EC 6.2.1.14). Catalysed by 6-carboxyhexanoate--CoA ligase: YLM1_1481.
  7,8-Dihydroneopterin 3'-triphosphate <=> 6-Pyruvoyltetrahydropterin. 7,8-Dihydroneopterin 3'-triphosphate <=> 6-Pyruvoyltetrahydropterin + Triphosphate (R04286, EC 4.2.3.12). Catalysed by 6-pyruvoyltetrahydropterin/6-carboxytetrahydropterin synthase: YLM1_0113.
  Ammonia <=> L-Glutamine. ATP + L-Glutamate + Ammonia <=> ADP + Orthophosphate + L-Glutamine (R00253, EC 6.3.1.2). Catalysed by glutamine synthetase: YLM1_0048.
  L-Aspartate <=> beta-Alanine. L-Aspartate <=> beta-Alanine + CO2 (R00489, EC 4.1.1.11). Catalysed by tyrosine decarboxylase / aspartate 1-decarboxylase: YLM1_1352.
  O-Phospho-L-homoserine <=> L-Threonine. O-Phospho-L-homoserine + H2O <=> L-Threonine + Orthophosphate (R01466, EC 4.2.3.1). Catalysed by threonine synthase: YLM1_0992.
  3-Aminopropanal <=> beta-Alanine. 3-Aminopropanal + NAD+ + H2O <=> beta-Alanine + NADH + H+ (R00904, EC 1.2.1.3). Catalysed by aldehyde dehydrogenase (NAD+): YLM1_1594.
  8-Amino-7-(carboxyamino)nonanoate <=> Dethiobiotin. 8-Amino-7-(carboxyamino)nonanoate + ATP <=> Dethiobiotin + ADP + Orthophosphate (R12934, EC 6.3.3.3). Catalysed by dethiobiotin synthetase: YLM1_1789.
  N4-Acetylaminobutanal <=> 4-Acetamidobutanoate. N4-Acetylaminobutanal + NAD+ + H2O <=> 4-Acetamidobutanoate + NADH + H+ (R05050, EC 1.2.1.3). Catalysed by aldehyde dehydrogenase (NAD+): YLM1_1594.
  (S)-1-Pyrroline-5-carboxylate <=> L-Proline. L-Proline + NADP+ <=> (S)-1-Pyrroline-5-carboxylate + NADPH + H+ (R01251, EC 1.5.1.2). Catalysed by pyrroline-5-carboxylate reductase: YLM1_1005.
  Dihydrolipoylprotein <=> Lipoylprotein. Dihydrolipoylprotein + NAD+ <=> Lipoylprotein + NADH + H+ (R03815, EC 1.8.1.4). Catalysed by dihydrolipoyl dehydrogenase: YLM1_0141.
  2,5-Dioxopentanoate <=> 2-Oxoglutarate. 2,5-Dioxopentanoate + NADP+ + H2O <=> 2-Oxoglutarate + NADPH + H+ (R00264, EC 1.2.1.3). Catalysed by aldehyde dehydrogenase (NAD+): YLM1_1594.
  (S)-1-Pyrroline-5-carboxylate <=> L-Proline. L-Proline + NAD+ <=> (S)-1-Pyrroline-5-carboxylate + NADH + H+ (R01248, EC 1.5.1.2). Catalysed by pyrroline-5-carboxylate reductase: YLM1_1005.
  GMP <=> Guanosine. GMP + H2O <=> Guanosine + Orthophosphate (R01227, EC 3.1.3.5). Catalysed by 5'/3'-nucleotidase: YLM1_0088, YLM1_1715.
  Choline phosphate <=> CDP-choline. CTP + Choline phosphate <=> Diphosphate + CDP-choline (R01890, EC 2.7.7.15). Catalysed by choline-phosphate cytidylyltransferase: YLM1_1640.
  L-Arogenate <=> L-Phenylalanine. L-Arogenate <=> L-Phenylalanine + H2O + CO2 (R00691, EC 4.2.1.51). Catalysed by prephenate dehydratase: YLM1_1431.
  D-Glucose 1-phosphate <=> D-Glucose 6-phosphate (R08639, EC 5.4.2.2). Catalysed by phosphomannomutase / phosphoglucomutase: YLM1_0123.
  Hexadecanoic acid <=> Palmitoyl-CoA. ATP + Hexadecanoic acid + CoA <=> AMP + Palmitoyl-CoA + Diphosphate (R01280, EC 6.2.1.3). Catalysed by long-chain-fatty-acid---CoA ligase: YLM1_0577.
  D-Ribose 5-phosphate <=> 5-Phospho-alpha-D-ribose 1-diphosphate. ATP + D-Ribose 5-phosphate <=> AMP + 5-Phospho-alpha-D-ribose 1-diphosphate (R01049, EC 2.7.6.1). Catalysed by ribose-phosphate pyrophosphokinase: YLM1_1124.
  D-Ribose 5-phosphate + D-Glyceraldehyde 3-phosphate + L-Glutamine <=> Pyridoxal phosphate. D-Ribose 5-phosphate + D-Glyceraldehyde 3-phosphate + L-Glutamine <=> Pyridoxal phosphate + L-Glutamate + 3 H2O + Orthophosphate (R10089, EC 4.3.3.6). Catalysed by pyridoxal 5'-phosphate synthase pdxS subunit: YLM1_0812; pyridoxal 5'-phosphate synthase pdxT subunit: YLM1_0580.
  2-Oxoadipate <=> Glutaryl-CoA. 2-Oxoadipate + CoA + NAD+ <=> Glutaryl-CoA + CO2 + NADH + H+ (R01933, EC 1.2.1.-). Catalysed by dihydrolipoyl dehydrogenase: YLM1_0141.
  Retinol <=> Retinal. Retinol + NAD+ <=> Retinal + NADH + H+ (R02124, EC 1.1.1.1). Catalysed by alcohol dehydrogenase, propanol-preferring: YLM1_1229.
  Acetoacetyl-CoA <=> (S)-3-Hydroxybutanoyl-CoA. (S)-3-Hydroxybutanoyl-CoA + NADP+ <=> Acetoacetyl-CoA + NADPH + H+ (R01976, EC 1.1.1.157). Catalysed by 3-hydroxybutyryl-CoA dehydrogenase: YLM1_0538.
  L-Glutamate <=> L-Glutamine. L-Glutamine + H2O <=> L-Glutamate + Ammonia (R00256, EC 3.5.1.2, 6.3.5.5). Catalysed by carbamoyl-phosphate synthase large subunit: YLM1_1250; carbamoyl-phosphate synthase small subunit: YLM1_1251; phosphoribosylformylglycinamidine synthase subunit PurQ / glutaminase: YLM1_1025.
  2-Oxoglutaramate <=> 2-Oxoglutarate. 2-Oxoglutaramate + H2O <=> 2-Oxoglutarate + Ammonia (R00269, EC 3.5.1.3). Catalysed by omega-amidase: YLM1_0263.
  (4R)-4-Hydroxy-2-oxoglutarate <=> L-erythro-4-Hydroxyglutamate. L-erythro-4-Hydroxyglutamate + 2-Oxoglutarate <=> (4R)-4-Hydroxy-2-oxoglutarate + L-Glutamate (R05052, EC 2.6.1.1). Catalysed by aspartate aminotransferase: YLM1_0179, YLM1_0414.
  Ammonia <=> Hydroxylamine. Ammonia + NAD+ + H2O <=> Hydroxylamine + NADH + H+ (R00143, EC 1.7.99.1). Catalysed by hydroxylamine reductase: YLM1_1693.
  Acetate <=> Acetyl-CoA. ATP + Acetate + CoA <=> ADP + Acetyl-CoA + Orthophosphate (R00229, EC 6.2.1.13). Catalysed by acetate---CoA ligase (ADP-forming): YLM1_1056.
  Acetate <=> Acetyl adenylate. ATP + Acetate <=> Diphosphate + Acetyl adenylate (R00316, EC 6.2.1.1). Catalysed by acetyl-CoA synthetase: YLM1_0935.
  Acetyl adenylate <=> Acetyl-CoA. Acetyl adenylate + CoA <=> AMP + Acetyl-CoA (R00236, EC 6.2.1.1). Catalysed by acetyl-CoA synthetase: YLM1_0935.
  Acetaldehyde <=> Acetate. Acetaldehyde + NAD+ + H2O <=> Acetate + NADH + H+ (R00710, EC 1.2.1.3). Catalysed by aldehyde dehydrogenase (NAD+): YLM1_1594.
  Pyruvate <=> L-Cysteine. L-Cysteine + H2O <=> Hydrogen sulfide + Pyruvate + Ammonia (R00782, EC 4.4.1.13). Catalysed by cysteine-S-conjugate beta-lyase: YLM1_1393.
  L-Cystine <=> Thiocysteine. L-Cystine + H2O <=> Pyruvate + Ammonia + Thiocysteine (R02408, EC 4.4.1.13). Catalysed by cysteine-S-conjugate beta-lyase: YLM1_1393.
  L-Cysteate <=> 3-Sulfopyruvate. L-Cysteate + 2-Oxoglutarate <=> 3-Sulfopyruvate + L-Glutamate (R02433, EC 2.6.1.1). Catalysed by aspartate aminotransferase: YLM1_0179, YLM1_0414.
  3-Sulfinylpyruvate <=> 3-Sulfino-L-alanine. 3-Sulfino-L-alanine + 2-Oxoglutarate <=> 3-Sulfinylpyruvate + L-Glutamate (R02619, EC 2.6.1.1). Catalysed by aspartate aminotransferase: YLM1_0179, YLM1_0414.
  L-Cysteine + [Enzyme]-cysteine <=> [Enzyme]-S-sulfanylcysteine. [Enzyme]-cysteine + L-Cysteine <=> [Enzyme]-S-sulfanylcysteine + L-Alanine (R07460, EC 2.8.1.7). Catalysed by cysteine desulfurase: YLM1_1054.
  Mercaptopyruvate <=> L-Cysteine. L-Cysteine + 2-Oxoglutarate <=> Mercaptopyruvate + Glutamate (R00896, EC 2.6.1.1). Catalysed by aspartate aminotransferase: YLM1_0179, YLM1_0414.
  Phosphoenolpyruvate <=> Enolpyruvoyl-2-diphospho-5'-guanosine. Phosphoenolpyruvate + GTP <=> Enolpyruvoyl-2-diphospho-5'-guanosine + Diphosphate (R12646, EC 2.7.7.105). Catalysed by 2-phospho-L-lactate/phosphoenolpyruvate guanylyltransferase: YLM1_0512.
  Enolpyruvoyl-2-diphospho-5'-guanosine <=> Dehydro coenzyme F420-0. Enolpyruvoyl-2-diphospho-5'-guanosine + 7,8-Didemethyl-8-hydroxy-5-deazariboflavin <=> GMP + Dehydro coenzyme F420-0 (R12648, EC 2.7.8.28). Catalysed by LPPG:FO 2-phospho-L-lactate transferase: YLM1_1301.
  2-Oxoglutarate <=> Succinyl-CoA. 2-Oxoglutarate + CoA + NAD+ <=> Succinyl-CoA + CO2 + NADH + H+ (R08549, EC 1.2.1.105). Catalysed by dihydrolipoyl dehydrogenase: YLM1_0141.
  D-Glutamate <=> D-Glutamine. D-Glutamine + H2O <=> D-Glutamate + Ammonia (R01579, EC 3.5.1.2). Catalysed by phosphoribosylformylglycinamidine synthase subunit PurQ / glutaminase: YLM1_1025.
  5'-Methylthioadenosine <=> 5'-S-Methyl-5'-thioinosine. 5'-Methylthioadenosine + H2O <=> 5'-S-Methyl-5'-thioinosine + Ammonia (R09660, EC 3.5.4.31). Catalysed by 5-methylthioadenosine/S-adenosylhomocysteine deaminase: YLM1_1589.
